One subsystem of SRR9274780.asm1 (Gibbons-Lab/2021_microbiome_course_data), a genome-scale metabolic model of an organism or community that the file does not name: 7 reactions and 1 gene.
The model file names no subsystems; reactions are grouped by the subsystem or pathway that their identifiers have in BiGG, VMH, KEGG or MetaCyc, so a group may be only a fragment of its pathway.

- Galactomannan(n=4 repeat units mannose, alpha-1,4 man) + 3 H2O => D-Galactose + 3 D-Mannose in the cytosol. Hydrolysis of galactomannan, encoded by k141_102_22.
- Galactomannan(n=6 repeat units mannose, alpha-1,4 man) + 5 H2O => 2 D-Galactose + 4 D-Mannose in the cytosol. Hydrolysis of galactomannan, encoded by k141_102_22.
- Glucomannan (n=4 repeat units, glc beta-1,4 man) + 3 H2O => D-Glucose + 3 D-Mannose in the cytosol. Hydrolysis of glucomannan, encoded by k141_102_22.
- Glucomannan (n=6 repeat units, glc beta-1,4 man) + 5 H2O => 2 D-Glucose + 4 D-Mannose in the cytosol. Hydrolysis of glucomannan, encoded by k141_102_22.
- H2O + Mannotetraose => D-Mannose + Mannotriose (beta-1,4) in the cytosol. Mannase, encoded by k141_102_22.
- H2O + Mannotriose (beta-1,4) => D-Mannose + Mannobiose (beta-1,4) in the cytosol. Mannase, encoded by k141_102_22.
- H2O + Mannobiose (beta-1,4) => 2 D-Mannose in the cytosol. Mannase, encoded by k141_102_22.

Subsystem: Mannan Metabolism